103621.21 (emmamglass/ProbioticsAndWomensHealth): Inositol phosphate metabolism
Organism: Actinomyces urogenitalis
9 reactions and 16 genes.
The model file names no subsystems; reactions are grouped by the subsystem or pathway that their identifiers have in BiGG, VMH, KEGG or MetaCyc, so a group may be only a fragment of its pathway.
Identifiers like ard:AXF14_04395 are KEGG genes, often of other species, which seem to stand in for this genome's matching genes.

reaction | equation | compartment | EC | gene rule | PMID
1D-myo-Inositol 1-phosphate phosphohydrolase | Inositol 1-phosphate + H2O => L-Inositol + Phosphate | cytosol | 3.1.3.25 | ard:AXF14_04395 | -
1D-myo-Inositol 4-phosphate phosphohydrolase | Inositol 4-phosphate + H2O => Phosphate + L-Inositol | cytosol | 3.1.3.25 | ard:AXF14_04395 | -
3D-(3,5/4)-Trihydroxycyclohexane-1,2-Dione Acylhydrolase (Decyclizing) | 5-Deoxy glucuronic acid + H+ => DKDI + H2O | cytosol | 3.7.1.-, 3.7.1.22 | air:NCTC12972_01360 | -
D-Chiro-Inositol:Nad+ Oxidoreductase | (+)-chiro-inositol + NAD <=> (2R,3R,4S,5S,6R)-2,3,4,5,6-pentahydroxycyclohexanone + NADH + H+ | cytosol | 1.1.1.18, 1.1.1.369 | pjd:Pjdr2_0741 or actz:CWT12_10060 or acac:EYQ97_12205 or brx:BH708_13560 or now:GBF35_27045 or clo:HMPREF0868_0020 or actz:CWT12_10015 | -
2,4,6/3,5-pentahydroxycyclohexanone 2-isomerase | (2R,3R,4S,5S,6R)-2,3,4,5,6-pentahydroxycyclohexanone <=> 2-Inosose | cytosol | 5.3.99.-, 5.3.99.11 | pta:HPL003_12830 | -
2,4,6/3,5-Pentahydroxycyclohexanone hydro-lyase | 2-Inosose => DKDI + H2O | cytosol | 4.2.1.44 | aalg:AREALGSMS7_04003 or ahw:NCTC11636_01026 or avc:NCTC10951_00068 | -
scyllo-inositol:NADP+ oxidoreductase | scyllo-Inositol + NADP <=> NADPH + H+ + 2-Inosose | cytosol | 1.1.1.-, 1.1.1.371 | bco:Bcell_0482 | -
5-Deoxy-Glucuranate Isomerase | 5-Deoxy glucuronic acid <=> DKH | cytosol | 5.3.1.- | air:NCTC12972_01361 | -
ATP:5-dehydro-2-deoxy-D-gluconate 6-phosphotransferase | 5-Dehydro-2-deoxy-D-gluconate + ATP <=> DKHP + ADP + H+ | cytosol | 2.7.1.92 | air:NCTC12972_01363 | -

Genes: ard:AXF14_04395, air:NCTC12972_01360, aalg:AREALGSMS7_04003, ahw:NCTC11636_01026, avc:NCTC10951_00068, pjd:Pjdr2_0741, actz:CWT12_10060, acac:EYQ97_12205, brx:BH708_13560, now:GBF35_27045, clo:HMPREF0868_0020, actz:CWT12_10015, air:NCTC12972_01361, pta:HPL003_12830, air:NCTC12972_01363, bco:Bcell_0482